One subsystem of 1174_or_mb1_mdr_rdr_dp_mb2_lib_bz_fix (JorgeAEP/JorgeEspejel_MasterThesis), a genome-scale metabolic model of an organism or community that the file does not name: 14 reactions and 23 genes.
The model file names no subsystems; reactions are grouped by the subsystem or pathway that their identifiers have in BiGG, VMH, KEGG or MetaCyc, so a group may be only a fragment of its pathway.

reaction | equation | compartment | EC | gene rule | PMID
Oxoglutarate dehydrogenase (dihydrolipoamide S-succinyltransferase) | Coenzyme A + S Succinyldihydrolipoamide => Dihydrolipoamide + Succinyl-CoA | cytosol | 2.3.1.61 | CMLODL_02988 | -
Succinyl-CoA synthetase (ADP-forming) | ATP + Coenzyme A + Succinate <=> ADP + Phosphate + Succinyl-CoA | cytosol | 6.2.1.5 | CMLODL_05226 or (CMLODL_05226 and CMLODL_05227) | -
Fumarate reductase | Fumarate + Menaquinol 8 => Menaquinone 8 + Succinate | cytosol | - | CMLODL_03718 or (CMLODL_03807 and CMLODL_03808 and CMLODL_03809) | -
Fumarate reductase | 2-Demethylmenaquinol 8 + Fumarate => 2-Demethylmenaquinone 8 + Succinate | cytosol | 1.3.99.1 | CMLODL_03718 or (CMLODL_03807 and CMLODL_03808 and CMLODL_03809) | -
Fumarase | Fumarate + H2O <=> L-Malate | cytosol | 4.2.1.2 | CMLODL_02324 or CMLODL_02338 or CMLODL_02359 | -
Malate dehydrogenase | L-Malate + Nicotinamide adenine dinucleotide <=> H+ + Nicotinamide adenine dinucleotide - reduced + Oxaloacetate | cytosol | 1.1.1.299, 1.1.1.37 | CMLODL_02301 or CMLODL_03804 | -
Citrate synthase | Acetyl-CoA + H2O + Oxaloacetate => Citrate + Coenzyme A + H+ | cytosol | 2.3.3.1, 2.3.3.16, 2.3.3.3 | CMLODL_00283 or CMLODL_03811 | -
Aconitate hydratase | Citrate <=> Isocitrate | cytosol | 4.2.1.3 | CMLODL_01862 or CMLODL_03796 or CMLODL_03802 | -
Aconitase (half-reaction B, Isocitrate hydro-lyase) | Cis-Aconitate + H2O <=> Isocitrate | cytosol | 4.2.1.3 | CMLODL_03796 or CMLODL_03802 | -
Isocitrate dehydrogenase (NADP) | Isocitrate + Nicotinamide adenine dinucleotide phosphate <=> 2-Oxoglutarate + CO2 + Nicotinamide adenine dinucleotide phosphate - reduced | cytosol | 1.1.1.42 | CMLODL_02820 or CMLODL_02822 | -
2-Oxogluterate dehydrogenase | 2-Oxoglutarate + Coenzyme A + Nicotinamide adenine dinucleotide => CO2 + Nicotinamide adenine dinucleotide - reduced + Succinyl-CoA | cytosol | 1.2.1.52, 1.2.4.2, 1.8.1.4, 2.3.1.61 | (CMLODL_02987 and CMLODL_02988 and CMLODL_02989) or (CMLODL_02988 and CMLODL_02989 and CMLODL_02997) | -
Aconitase (half-reaction A, Citrate hydro-lyase) | Citrate <=> Cis-Aconitate + H2O | cytosol | 4.2.1.3 | CMLODL_03796 or CMLODL_03802 | -
Citrate lyase | Citrate => Acetate + Oxaloacetate | cytosol | 4.1.3.6 | CMLODL_00023 | -
Succinate dehydrogenase | Flavin adenine dinucleotide reduced + Fumarate => Flavin adenine dinucleotide oxidized + Succinate | cytosol | 1.3.5.1 | CMLODL_03718 or (CMLODL_03807 and CMLODL_03808 and CMLODL_03809) | -

Subsystem: Citric Acid Cycle